Path2Models BMID000000142773: Glycolysis / Gluconeogenesis
Organism: Nostoc sp. PCC 7107
35 reactions and 35 genes.
The model assigns no subsystems; reactions are grouped by the KEGG pathway of their KEGG reaction, so a group may be only a fragment of its pathway. Arrows are two-way because the pipeline did not curate directions.

reaction | equation | compartment | EC | gene rule | PMID
D-fructose-1,6-bisphosphate D-glyceraldehyde-3-phosphate-lyase (glycerone-phosphate-forming) | D-fructofuranose 1,6-bisphosphate(4-) <-> D-glyceraldehyde 3-phosphate + glycerone phosphate | intracellular | 4.1.2.13 | Nos7107_0250 or Nos7107_0708 | -
D-glyceraldehyde-3-phosphate:NAD+ oxidoreductase (phosphorylating) | H(+) + NADH(2-) + 3-phosphonato-D-glyceroyl phosphate(4-) <-> D-glyceraldehyde 3-phosphate + NAD(+) + phosphate | intracellular | 1.2.1.12, 1.2.1.13, 1.2.1.59 | Nos7107_4442 or Nos7107_2266 | -
D-glyceraldehyde-3-phosphate aldose-ketose-isomerase | glycerone phosphate <-> D-glyceraldehyde 3-phosphate | intracellular | 5.3.1.1 | Nos7107_2488 | -
D-glyceraldehyde-3-phosphate:NADP+ oxidoreductase (phosphorylating) | H(+) + 3-phosphonato-D-glyceroyl phosphate(4-) + NADPH <-> NADP(+) + D-glyceraldehyde 3-phosphate + phosphate | intracellular | 1.2.1.13, 1.2.1.59 | Nos7107_2266 or Nos7107_4442 | -
Ethanol:NADP+ oxidoreductase | H(+) + NADPH + acetaldehyde <-> ethanol + NADP(+) | intracellular | 1.1.1.1, 1.1.1.184, 1.1.1.191, 1.1.1.2, 1.1.1.21, 1.1.1.215, 1.1.1.263, 1.1.1.265, 1.1.1.283, 1.1.1.71, 1.1.1.72, 1.1.1.79, 1.1.1.91 | Nos7107_0605 | -
ethanol:NAD+ oxidoreductase | H(+) + NADH(2-) + acetaldehyde <-> ethanol + NAD(+) | intracellular | 1.1.1.1, 1.1.1.6, 1.1.1.71, 1.1.1.78 | Nos7107_0605 | -
ethanol:cytochrome c oxidoreductase | 2 H(+) + 2 ferrocytochrome c + acetaldehyde <-> 2 ferricytochrome c + ethanol | intracellular | 1.1.2.8 | Nos7107_0605 | -
ethanol:cytochrome c oxidoreductase | 2 H(+) + 2 a reduced cytochrome cL + acetaldehyde <-> ethanol + 2 Cytochrome cL | intracellular | 1.1.2.7 | Nos7107_0605 | -
enzyme N6-(dihydrolipoyl)lysine:NAD+ oxidoreductase | H(+) + NADH(2-) + Enzyme N6-(lipoyl)lysine <-> dihydrolipoylprotein + NAD(+) | intracellular | 1.8.1.4 | Nos7107_0171 or Nos7107_0253 or Nos7107_0265 or Nos7107_1520 | -
acetyl-CoA:enzyme N6-(dihydrolipoyl)lysine S-acetyltransferase | dihydrolipoylprotein + acetyl-CoA(4-) <-> CoA + [Dihydrolipoyllysine-residue acetyltransferase] S-acetyldihydrolipoyllysine | intracellular | 2.3.1.12 | Nos7107_0265 or Nos7107_0171 or Nos7107_0253 or Nos7107_1520 | -
R03270 | H(+) + [Dihydrolipoyllysine-residue acetyltransferase] S-acetyldihydrolipoyllysine + Thiamine diphosphate <-> 2-Hydroxyethyl-ThPP + Enzyme N6-(lipoyl)lysine | intracellular | 1.2.4.1 | Nos7107_0253 or Nos7107_1520 or Nos7107_0171 or Nos7107_0265 | -
pyruvate:thiamin diphosphate acetaldehydetransferase (decarboxylating) | H(+) + H(+) + pyruvate + Thiamine diphosphate <-> CO(2) + 2-Hydroxyethyl-ThPP | intracellular | 1.2.4.1, 2.2.1.6, 4.1.1.1 | Nos7107_0253 or Nos7107_1520 or Nos7107_0997 or Nos7107_2228 or Nos7107_2737 or Nos7107_0171 or Nos7107_0265 | -
pyruvate:ferredoxin 2-oxidoreductase (CoA-acetylating) | H(+) + CO(2) + reduced ferredoxin + acetyl-CoA(4-) <-> CoA + oxidized ferredoxin + pyruvate | intracellular | 1.2.7.-, 1.2.7.1 | Nos7107_0171 or Nos7107_0253 or Nos7107_0265 or Nos7107_1520 or Nos7107_3571 | -
ATP:pyruvate 2-O-phosphotransferase | pyruvate + ATP <-> H(+) + ADP + phosphoenolpyruvate | intracellular | 2.7.1.40 | Nos7107_2668 or Nos7107_4443 or Nos7107_2315 or Nos7107_0324 or Nos7107_3595 or Nos7107_5194 | -
2-phospho-D-glycerate hydro-lyase (phosphoenolpyruvate-forming) | H2O + phosphoenolpyruvate <-> 2-phospho-D-glycerate | intracellular | 4.2.1.11 | Nos7107_0450 | -
2-Phospho-D-glycerate 2,3-phosphomutase | 3-phospho-D-glycerate <-> 2-phospho-D-glycerate | intracellular | 5.4.2.1, 5.4.2.4 | Nos7107_0641 or Nos7107_2196 or Nos7107_2580 or Nos7107_5337 | -
ATP:oxaloacetate carboxy-lyase (transphosphorylating;phosphoenolpyruvate-forming) | CO(2) + ADP + phosphoenolpyruvate <-> ATP + oxaloacetate | intracellular | 4.1.1.49 | Nos7107_5328 | -
GTP:oxaloacetate carboxy-lyase (adding GTP;phosphoenolpyruvate-forming) | H(+) + oxaloacetate + GTP <-> CO(2) + GDP(2-) + phosphoenolpyruvate | intracellular | 4.1.1.32 | Nos7107_5328 | -
ITP:oxaloacetate carboxy-lyase (adding ITP; phosphoenolpyruvate-forming) | H(+) + CO(2) + phosphoenolpyruvate + IDP <-> ITP(3-) + oxaloacetate | intracellular | 4.1.1.32, 4.1.1.49 | Nos7107_5328 | -
D-Fructose-1,6-bisphosphate 1-phosphohydrolase | H2O + D-fructofuranose 1,6-bisphosphate(4-) <-> beta-D-fructofuranose 6-phosphate(2-) + phosphate | intracellular | 3.1.3.11 | Nos7107_0929 or Nos7107_2755 | -
alpha-D-Glucose 6-phosphate ketol-isomerase | beta-D-fructofuranose 6-phosphate(2-) <-> alpha-D-glucose 6-phosphate(2-) | intracellular | 5.3.1.9 | Nos7107_0923 | -
alpha-D-Glucose 6-phosphate ketol-isomerase | alpha-D-glucose 6-phosphate(2-) <-> beta-D-glucose 6-phosphate(2-) | intracellular | 5.1.3.15, 5.3.1.9 | Nos7107_0923 | -
D-glucose-6-phosphate aldose-ketose-isomerase | beta-D-fructofuranose 6-phosphate(2-) <-> beta-D-glucose 6-phosphate(2-) | intracellular | 5.3.1.9 | Nos7107_0923 | -
ATP:beta-D-glucose 6-phosphotransferase | H(+) + beta-D-glucose 6-phosphate(2-) + ADP <-> beta-D-glucose + ATP | intracellular | 2.7.1.1, 2.7.1.2 | Nos7107_0535 or Nos7107_0626 or Nos7107_1587 or Nos7107_0394 | -
Polyphosphate:D-glucose 6-phosphotransferase | beta-D-glucose + an oligophosphate <-> an oligophosphate + beta-D-glucose 6-phosphate(2-) | intracellular | 2.7.1.63 | Nos7107_0394 or Nos7107_0535 or Nos7107_0626 or Nos7107_1587 | -
Polyphosphate:D-glucose 6-phosphotransferase | an oligophosphate + alpha-D-glucose <-> an oligophosphate + alpha-D-glucose 6-phosphate(2-) | intracellular | 2.7.1.63 | Nos7107_0394 or Nos7107_0535 or Nos7107_0626 or Nos7107_1587 | -
ATP:alpha-D-glucose 6-phosphotransferase | H(+) + alpha-D-glucose 6-phosphate(2-) + ADP <-> ATP + alpha-D-glucose | intracellular | 2.7.1.1, 2.7.1.2 | Nos7107_0535 or Nos7107_0626 or Nos7107_1587 or Nos7107_0394 | -
alpha-D-Glucose 6-phosphate phosphohydrolase | H2O + alpha-D-glucose 6-phosphate(2-) <-> phosphate + alpha-D-glucose | intracellular | 3.1.3.9 | Nos7107_0394 or Nos7107_0535 or Nos7107_0626 or Nos7107_1587 | -
ADP:D-glucose 6-phosphotransferase | H(+) + AMP + alpha-D-glucose 6-phosphate(2-) <-> ADP + alpha-D-glucose | intracellular | 2.7.1.147 | Nos7107_0394 or Nos7107_0535 or Nos7107_0626 or Nos7107_1587 | -
ADP:D-glucose 6-phosphotransferase | H(+) + AMP + beta-D-glucose 6-phosphate(2-) <-> beta-D-glucose + ADP | intracellular | 2.7.1.147 | Nos7107_0394 or Nos7107_0535 or Nos7107_0626 or Nos7107_1587 | -
ATP:D-fructose-6-phosphate 1-phosphotransferase | H(+) + D-fructofuranose 1,6-bisphosphate(4-) + ADP <-> ATP + beta-D-fructofuranose 6-phosphate(2-) | intracellular | 2.7.1.11 | Nos7107_0929 or Nos7107_2755 | -
ADP:D-fructose-6-phosphate 1-phosphotransferase | H(+) + AMP + D-fructofuranose 1,6-bisphosphate(4-) <-> ADP + beta-D-fructofuranose 6-phosphate(2-) | intracellular | 2.7.1.146 | Nos7107_0929 or Nos7107_2755 | -
ATP:3-phospho-D-glycerate 1-phosphotransferase | 3-phosphonato-D-glyceroyl phosphate(4-) + ADP <-> 3-phospho-D-glycerate + ATP | intracellular | 2.7.2.3 | Nos7107_0110 | -
Acetate:CoA ligase (AMP-forming) | diphosphate(3-) + AMP + acetyl-CoA(4-) <-> CoA + acetate + ATP | intracellular | 6.2.1.1 | Nos7107_2311 | -
Acetate:CoA ligase (ADP-forming) | CoA + acetate + ATP <-> acetyl-CoA(4-) + ADP + phosphate | intracellular | 6.2.1.13 | Nos7107_2311 | -